1496.3073.PATRIC.KEGGprot.bhi (csbl/cdifficile_diet_interactions): Drug metabolism - other enzymes
Organism: an organism or community that the file does not name
8 reactions and 13 genes.
The model file names no subsystems; reactions are grouped by the subsystem or pathway that their identifiers have in BiGG, VMH, KEGG or MetaCyc, so a group may be only a fragment of its pathway.
Identifiers like cdf:CD630_05570 are KEGG genes, often of other species, which seem to stand in for this genome's matching genes.

1. ATP:5-fluorouridine 5'-phosphotransferase (rxn11760_c), EC 2.7.1.48
   5-Fluorouridine + ATP <=> 5-Fluorouridine monophosphate + ADP + H+  (cytosol)
   Genes: cdf:CD630_05570 or ial:IALB_0134

2. 5,6-dihydro-5-fluorouracil amidohydrolase (rxn11755_c), EC 3.5.2.2
   5-Fluorodihydrouracil + H2O <=> 2-Fluoro-3-ureidopropionic acid + H+  (cytosol)
   Genes: cdf:CD630_31780 or cdf:CD630_20830

3. 6-Methylthiopurine 5'-Monophosphate Ribonucleotide:Diphosphate Phospho-D-Ribosyltransferase (rxn11766_c), EC 2.4.2.8
   6-Methylmercaptopurine + PRPP <=> 6-Methylthioinosine-5'-monophosphate + PPi + H+  (cytosol)
   Genes: cdf:CD630_26910 or cdf:CD630_32310

4. 6-Thioinosine 5'-Monophosphate:Diphosphate Phospho-D-Ribosyltransferase (rxn11765_c), EC 2.4.2.8
   Mercaptopurine + PRPP <=> 6-Thioinosine 5'-monophosphate + PPi + H+  (cytosol)
   Genes: cdf:CD630_26910 or cdf:CD630_32310

5. 6-thioinosine 5'-monophosphate:NAD+ oxidoreductase (rxn11768_c), EC 1.1.1.205
   6-Thioinosine 5'-monophosphate + H2O + NAD <=> 6-Thioxanthine 5'-monophosphate + NADH + H+  (cytosol)
   Genes: cdf:CD630_23350 or nir:NSED_00660 or mfs:MFS40622_0148 or mka:MK1600 or mru:mru_1208

6. 6-Thioxanthine 5'-Monophosphate:L-Glutamine Amido-Ligase (Amp-Forming) (rxn11772_c), EC 6.3.5.2
   H2O + ATP + L-Glutamine + 6-Thioxanthine 5'-monophosphate <=> 6-Thioguanosine monophosphate + PPi + AMP + L-Glutamate + 3 H+  (cytosol)
   Genes: cdf:CD630_01980

7. 6-Thioguanosine Monophosphate:Diphosphate Phospho-D-Ribosyltransferase (rxn11773_c), EC 2.4.2.8
   Thioguanine + PRPP <=> 6-Thioguanosine monophosphate + PPi + H+  (cytosol)
   Genes: cdf:CD630_26910 or cdf:CD630_32310

8. 5'-deoxy-5-fluorocytidine aminohydrolase (rxn11749_c), EC 3.5.4.5
   5'-Deoxy-5-fluorocytidine + H2O + H+ <=> Doxifluridine + NH3  (cytosol)
   Genes: cdf:CD630_24380

Genes: cdf:CD630_05570, ial:IALB_0134, cdf:CD630_31780, cdf:CD630_20830, cdf:CD630_23350, nir:NSED_00660, mfs:MFS40622_0148, mka:MK1600, mru:mru_1208, cdf:CD630_26910, cdf:CD630_32310, cdf:CD630_24380, cdf:CD630_01980